tetradecanoate biosynthesis (mitochondria) in an organism or community that the file does not name
Subsystem of UTI89 (AuReMe/MeneVal), a genome-scale metabolic model of an organism or community that the file does not name. It holds 12 reactions and 2 genes.

reaction | equation | compartment | EC | gene rule | PMID
acetoacetyl-[acyl-carrier protein] reductase | an acetoacetyl-[acp] + NADPH + H+ => a (3R)-3-hydroxybutanoyl-[acp] + NADP+ | cytosol | - | UTI89_C1218 | -
(3R)-3-hydroxybutanoyl-[acyl-carrier-protein] hydratase | a (3R)-3-hydroxybutanoyl-[acp] => H2O + a (2E)-but-2-enoyl-[acp] | cytosol | - | UTI89_C1019 | -
3-hydroxyhexanoyl-[acyl-carrier protein] reductase | a 3-oxohexanoyl-[acp] + NADPH + H+ => NADP+ + a (3R)-3-hydroxyhexanoyl-[acp] | cytosol | - | UTI89_C1218 | -
3-hydroxydecanoyl-[acyl-carrier-protein] dehydratase | a (3R)-3-hydroxyhexanoyl-[acp] => H2O + a (2E)-hex-2-enoyl-[acp] | cytosol | - | UTI89_C1019 | -
3-oxo-octanoyl-[acyl-carrier protein] reductase | a 3-oxooctanoyl-[acp] + H+ + NADPH => NADP+ + a (3R)-3-hydroxyoctanoyl-[acp] | cytosol | - | UTI89_C1218 | -
3-hydroxydecanoyl-[acyl-carrier-protein] dehydratase | a (3R)-3-hydroxyoctanoyl-[acp] => a (2E)-oct-2-enoyl-[acp] + H2O | cytosol | - | UTI89_C1019 | -
3-oxo-decanoyl-[acyl-carrier protein] reductase | a 3-oxodecanoyl-[acp] + NADPH + H+ => NADP+ + a (3R)-3-hydroxydecanoyl-[acp] | cytosol | - | UTI89_C1218 | -
3-hydroxydecanoyl-[acyl-carrier-protein] dehydratase | a (3R)-3-hydroxydecanoyl-[acp] => a (2E)-dec-2-enoyl-[acp] + H2O | cytosol | - | UTI89_C1019 | -
3-oxo-dodecanoyl-[acyl-carrier protein] reductase | a 3-oxododecanoyl-[acp] + NADPH + H+ => a (3R)-3-hydroxydodecanoyl-[acp] + NADP+ | cytosol | - | UTI89_C1218 | -
3-hydroxydecanoyl-[acyl-carrier-protein] dehydratase | a (3R)-3-hydroxydodecanoyl-[acp] => a (2E)-dodec-2-enoyl-[acp] + H2O | cytosol | - | UTI89_C1019 | -
3-oxo-meristoyl-[acyl-carrier protein] reductase | a 3-oxotetradecanoyl-[acp] + NADPH + H+ => NADP+ + a (3R)-3-hydroxytetradecanoyl-[acp] | cytosol | - | UTI89_C1218 | -
3-hydroxydecanoyl-[acyl-carrier-protein] dehydratase | a (3R)-3-hydroxytetradecanoyl-[acp] => a (2E)-tetradec-2-enoyl-[acp] + H2O | cytosol | - | UTI89_C1019 | -

Genes: UTI89_C1019, UTI89_C1218